AGORA2 Escherichia coli KTE211: Arginine and proline metabolism
Organism: Escherichia coli KTE211
47 reactions and 78 genes.

- 1-Pyrroline-4-hydroxy-2-carboxylate + Water + proton <-> 2,5-Dioxopentanoate + Ammonium in the cytosol. 1-Pyrroline-4-hydroxy-2-carboxylate aminohydrolase (decyclizing) (EC 3.5.4.22), encoded by A15W_RS17995.
- 5-Deoxyadenosine + Water -> 5-deoxyribose + Adenine in the cytosol. 5-deoxyadenosine nuclosidase, no gene assigned.
- trans-Aconitate + S-Adenosyl-L-methionine -> E-3-carboxy-2-pentenedioate 6-methyl ester + S-Adenosyl-L-homocysteine in the cytosol. Trans-aconitate methyltransferase (EC 2.1.1.144), encoded by A15W_RS12875 or WP_001286537.1.
- S-Adenosyl-L-methionine + [Myeline basic protein] L-arginine <-> S-Adenosyl-L-homocysteine + proton + [Myeline basic protein] N(omega)-methyl-L-arginine in the cytosol. S-Adenosyl-L-methionine:[myelin-basic-protein]-arginine N-omega methyltransferase, encoded by WP_000095941.1.
- N(2)-acetyl-L-ornithine + 2-Oxoglutarate <-> 2-acetamido-5-oxopentanoate + L-glutamate in the cytosol. acetylornithine transaminase (EC 2.6.1.11), encoded by 1181757.3.4804_7.peg.
- ATP + L-glutamate -> ADP + L-Glutamate 5-phosphate in the cytosol. glutamate 5-kinase (EC 2.7.2.11), encoded by 1181757.3.922.peg.
- L-Glutamate 5-phosphate + proton + Nicotinamide adenine dinucleotide phosphate - reduced <-> L-Glutamate 5-semialdehyde + Nicotinamide adenine dinucleotide phosphate + hydrogenphosphate in the cytosol. Glutamate-5-semialdehyde dehydrogenase, reversible (EC 1.2.1.41), encoded by 1181757.3.923.peg.
- N(2)-acetyl-L-ornithine + L-glutamate <-> N-acetyl-L-glutamate(2-) + Ornithine in the cytosol. ornithine transacetylase (EC 2.3.1.35), encoded by 1181757.3.4803_17.peg.
- N-acetyl-L-glutamate(2-) + ATP -> N-acetyl-L-gamma-glutamyl phosphate(3-) + ADP in the cytosol. acetylglutamate kinase (EC 2.7.2.8), encoded by (A15W_RS00325 or WP_015675033.1) or (WP_015675033.1 or A15W_RS00325).
- 4-Aminobutanoate + L-arginine <-> 4-Guanidinobutanoate + Ornithine in the cytosol. L-Arginine:glycine amidinotransferase, encoded by A15W_RS08465 or A15W_RS00385 or A15W_RS16085 or A15W_RS20515.
- 4-Guanidinobutanoate + Water <-> 4-Aminobutanoate + Urea in the cytosol. 4-Guanidinobutanoate amidinohydrolase, encoded by WP_001295811.1 or A15W_RS18310.
- S-Adenosyl-L-methionine + proton -> S-Adenosylmethioninamine + Carbon dioxide in the cytosol. Adenosylmethionine Decarboxylase (EC 4.1.1.50), encoded by A15W_RS19935.
- Allophanate + Water + 3 proton -> 2 Carbon dioxide + 2 Ammonium in the cytosol. allophanate hydrolase (EC 3.5.1.54), encoded by A15W_RS16655 and A15W_RS16650.
- 4-Guanidinobutanamide + Water -> 4-Guanidinobutanoate + Ammonium in the cytosol. amidase (EC 3.5.1.4), encoded by A15W_RS18715.
- Water + 2-Phenylacetamide -> Ammonium + phenylacetate in the cytosol. amidase (EC 3.5.1.4), encoded by A15W_RS18715.
- Acetamide + Water -> Acetate + Ammonium in the cytosol. amidase (EC 3.5.1.4), encoded by A15W_RS18715.
- Acrylamide + Water -> acrylate + Ammonium in the cytosol. amidase (EC 3.5.1.4), encoded by A15W_RS18715.
- L-arginine + Water -> L-citrulline + Ammonium in the cytosol. Arginine deiminase (EC 3.5.3.6), encoded by (WP_001531231.1 or A15W_RS21505) or (A15W_RS21505 or WP_001531231.1).
- L-arginine + proton -> agmatinium(2+) + Carbon dioxide in the cytosol. arginine decarboxylase (EC 4.1.1.19), encoded by A15W_RS22200 or A15W_RS06305 or (WP_001295380.1 or WP_000978630.1).
- agmatinium(2+) + Water -> Putrescine + Urea in the cytosol. agmatinase (EC 3.5.3.11), encoded by WP_000105562.1 or A15W_RS06315.
- Putrescine + Spermidine <-> trimethylenediaminium + Homospermidine in the cytosol. Spermidine:putrescine 4-aminobutyltransferase, encoded by WP_000197203.1 or A15W_RS00430.
- 2 Putrescine <-> Homospermidine + Ammonium in the cytosol. Putrescine:putrescine 4-aminobutyltransferase (ammonia-forming), encoded by WP_000197203.1 or A15W_RS00430.
- 2-Oxoglutarate + Putrescine -> 4-Aminobutanal + L-glutamate in the cytosol. Putrescine Transaminase (EC 2.6.1.29), encoded by WP_032143431.1 or A15W_RS05090.
- L-arginine <-> D-arginine in the cytosol. Arginine racemase, encoded by A15W_RS00920 or A15W_RS08935.
- L-arginine + Succinyl-CoA -> Coenzyme A + proton + N2-Succinyl-L-arginine in the cytosol. Arginine succinyltransferase (EC 2.3.1.109), encoded by A15W_RS11935 or WP_000989435.1.
- 2 Water + 2 proton + N2-Succinyl-L-arginine -> Carbon dioxide + 2 Ammonium + N2-Succinyl-L-ornithine in the cytosol. Succinylarginine dihydrolase (EC 2.6.1.69), encoded by (A15W_RS11945 or WP_000994985.1) or (WP_001531231.1 or A15W_RS21505).
- 2-Oxoglutarate + N2-Succinyl-L-ornithine -> L-glutamate + N2-Succinyl-L-glutamate 5-semialdehyde in the cytosol. Succinylornithine transaminase (EC 2.6.1.81), encoded by A15W_RS11930.
- Water + Nicotinamide adenine dinucleotide + N2-Succinyl-L-glutamate 5-semialdehyde -> 2 proton + Nicotinamide adenine dinucleotide - reduced + N2-Succinyl-L-glutamate in the cytosol. Succinylglutamic semialdehyde dehydrogenase (EC 1.2.1.71), encoded by A15W_RS11940.
- Water + N2-Succinyl-L-glutamate -> L-glutamate + Succinate in the cytosol. Succinylglutamate desuccinylase (EC 3.5.1.96), encoded by (WP_000368514.1 or A15W_RS11950) or (A15W_RS11950 or WP_000368514.1).
- ATP + Carbon dioxide + Ammonium <-> ADP + Carbamoyl phosphate + 2 proton in the cytosol. Carbamate kinase (EC 2.7.2.2), encoded by A15W_RS21510 or WP_000037984.1 or A15W_RS17465 or WP_000661637.1 or A15W_RS01050 or WP_000855407.1 or A15W_RS18360 or WP_000428627.1 or WP_000240546.1.
- N(2)-acetyl-L-ornithine + Carbamoyl phosphate -> N-Acetyl-L-citrulline + hydrogenphosphate in the cytosol. N-acetylornithine carbamoyltransferase (EC 2.1.3.9), encoded by WP_001088086.1 or WP_000087313.1 or WP_001246062.1 or WP_000098615.1 or A15W_RS01075 or A15W_RS08460 or WP_001070509.1 or A15W_RS06325.
- creatinine + Water + proton <-> N-Methylhydantoin + Ammonium in the cytosol. Creatinine iminohydrolase, encoded by A15W_RS13625 or WP_001176294.1.
- 2-Oxoglutarate + erythro-4-hydroxy-L-glutamate(1-) -> 4-hydroxy-2-oxoglutarate(2-) + L-glutamate in the cytosol. L-Erythro-4-Hydroxyglutamate:2-Oxoglutarate Aminotransferase (EC 2.6.1.1), encoded by WP_000462681.1 or A15W_RS15585.
- 4-hydroxy-2-oxoglutarate(2-) <-> glyoxylate + Pyruvate in the cytosol. 2-dehydro-3-deoxy-phosphogluconate aldolase (EC 4.1.2.14), encoded by (A15W_RS11460 and A15W_RS11460) or A15W_RS11460.
- gamma-glutamyl-gamma-butyraldehyde + Water + Nicotinamide adenine dinucleotide phosphate <-> gamma-glutamyl-gamma aminobutyric acid + 2 proton + Nicotinamide adenine dinucleotide phosphate - reduced in the cytosol. gamma-glutamyl-gamma aminobutyric acid dehydrogenase (EC 1.2.1.-), encoded by WP_001289165.1 or WP_000799949.1 or A15W_RS03400.
- gamma-glutamyl-gamma-butyraldehyde + Water + Nicotinamide adenine dinucleotide <-> gamma-glutamyl-gamma aminobutyric acid + 2 proton + Nicotinamide adenine dinucleotide - reduced in the cytosol. Gamma-glutamyl-gamma aminobutyric acid dehydrogenase, NAD (EC 1.2.1.-), encoded by A15W_RS03400 or WP_001289165.1 or WP_000799949.1.
- 5-Methylthioadenosine + Water -> 5-Methylthio-D-ribose + Adenine in the cytosol. methylthioadenosine nucleosidase (EC 3.2.2.16), encoded by A15W_RS19715 and A15W_RS19715.
- 5-Methylthio-D-ribose + ATP -> 5-Methylthio-5-deoxy-D-ribose 1-phosphate + ADP + proton in the cytosol. 5-methylthioribose kinase (EC 2.7.1.100), encoded by A15W_RS21110 or WP_000132325.1.
- 5-Methylthio-5-deoxy-D-ribose 1-phosphate <-> 5-Methylthio-5-deoxy-D-ribulose 1-phosphate in the cytosol. 5-Methylthioribose-1-Phosphate Isomerase (EC 5.3.1.23), encoded by A15W_RS21105 or WP_001022015.1.
- Nicotinamide adenine dinucleotide phosphate + L-proline <-> 1-Pyrroline-5-carboxylate + 2 proton + Nicotinamide adenine dinucleotide phosphate - reduced in the cytosol. L-ProlineNADP+ 5-oxidoreductase (EC 1.5.1.2), encoded by WP_001295822.1 or A15W_RS18130.
- Nicotinamide adenine dinucleotide + L-proline -> 1-Pyrroline-5-carboxylate + 2 proton + Nicotinamide adenine dinucleotide - reduced in the cytosol. L-ProlineNAD+ 5-Oxidoreductase (EC 1.5.1.2, 1.5.99.8), encoded by A15W_RS18130 or WP_001295822.1.
- Flavin adenine dinucleotide oxidized + L-proline -> 1-Pyrroline-5-carboxylate + Flavin adenine dinucleotide reduced + proton in the cytosol. Proline Dehydrogenase (EC 1.5.-.-, 1.5.99.8), encoded by A15W_RS15235.
- trans-4-hydroxy-L-proline + Flavin adenine dinucleotide oxidized <-> L-1-Pyrroline-3-hydroxy-5-carboxylate + Flavin adenine dinucleotide reduced + proton in the cytosol. Proline dehydrogenase (trans-4-Hydroxy-L-proline) (EC 1.5.99.8), encoded by A15W_RS15235.
- Glutathionylspermidine + Water -> Reduced glutathione + Spermidine in the cytosol. Glutathionylspermidine amidase (EC 3.5.1.78), encoded by A15W_RS05565.
- ATP + Reduced glutathione + Spermidine -> ADP + Glutathionylspermidine + proton + hydrogenphosphate in the cytosol. Glutathionylspermidine synthetase (EC 6.3.1.8), encoded by A15W_RS05565.
- Acetyl-CoA + Spermidine -> N(1)-acetylspermidinium(2+) + Coenzyme A + proton in the cytosol. Spermidine acetyltransferase (EC 2.3.1.57), encoded by WP_001138584.1 or A15W_RS12740.
- Acetyl-CoA + Spermidine -> Coenzyme A + proton + N(8)-acetylspermidinium(2+) in the cytosol. Spermidine acetyltransferase (N8) (EC 2.3.1.57, 2.6.1.29), encoded by WP_001138584.1 or A15W_RS12740.